One subsystem of AGORA2 Yersinia pseudotuberculosis YPIII, a genome-scale metabolic model of Yersinia pseudotuberculosis YPIII, version 2.01: 8 reactions and 5 genes.

reaction | equation | compartment | EC | gene rule | PMID
2-Inosose dehydratase | 2-Inosose => D-2,3-Diketo 4-deoxy-epi-inositol + Water | cytosol | 4.2.1.44 | g.1842.peg.2972 | -
D-2,3-Diketo 4-deoxy-epi-inositol dehydratase | D-2,3-Diketo 4-deoxy-epi-inositol + Water => 2-deoxy-5-keto-D-gluconic acid + proton | cytosol | 3.7.1 | g.1842.peg.2250 | -
5-deoxy-glucuronate isomerase (EC 5.3.1.-) | 5-Deoxy glucuronic acid <=> 2-deoxy-5-keto-D-gluconic acid | cytosol | 5.3.1.30 | g.1842.peg.2820 | -
2-Deoxy-5-Keto-D-gluconate kinase | ATP + 2-deoxy-5-keto-D-gluconic acid => ADP + 6-phosphonato-5-dehydro-2-deoxy-D-gluconate(3-) + proton | cytosol | 2.7.1.92 | g.1842.peg.2638 and g.1842.peg.2820 | -
D-2,3-Dikety 4-deoxy-epi-inisitol dehydratase | D-2,3-Diketo 4-deoxy-epi-inositol + Water => 5-Deoxy glucuronic acid + proton | cytosol | 3.7.1.22 | g.1842.peg.2250 | -
Myo-Inositol 1-Phosphatase | Water + 1D-myo-inositol 1-phosphate(2-) => myo-inositol + hydrogenphosphate | cytosol | 3.1.3.25 | g.1842.peg.876 | -
Myo-Inositol 3-Phosphatase | Water + 1D-myo-inositol 3-phosphate(2-) => myo-inositol + hydrogenphosphate | cytosol | 3.1.3.25 | g.1842.peg.876 | -
Myo-Inositol 4-Phosphatase | Water + 1D-myo-inositol 4-phosphate(2-) => myo-inositol + hydrogenphosphate | cytosol | 3.1.3.25 | g.1842.peg.876 | -

Subsystem: Inositol phosphate metabolism